Cardiolipin Biosynthesis CL(i-13:0/a-17:0/i-19:0/i-19:0) (SMP0056157, PW057075)

Organism: Homo sapiens
Category: Disease

Description:
Cardiolipin (CL) is an important component of the inner mitochondrial membrane where it constitutes about 20% of the total lipid composition. It is essential for the optimal function of numerous enzymes that are involved in mitochondrial energy metabolism. (Wikipedia) Cardiolipin biosynthesis occurs mainly in the mitochondria, but there also exists an alternative synthesis route for CDP-diacylglycerol that takes place in the endoplasmic reticulum. This second route may supplement this pathway. All membrane-localized enzymes are coloured dark green in the image. First, dihydroxyacetone phosphate (or glycerone phosphate) from glycolysis is used by the cytosolic enzyme glycerol-3-phosphate dehydrogenase [NAD(+)] to synthesize sn-glycerol 3-phosphate. Second, the mitochondrial outer membrane enzyme glycerol-3-phosphate acyltransferase esterifies an acyl-group to the sn-1 position of sn-glycerol 3-phosphate to form 1-acyl-sn-glycerol 3-phosphate (lysophosphatidic acid or LPA). Third, the enzyme 1-acyl-sn-glycerol-3-phosphate acyltransferase converts LPA into phosphatidic acid (PA or 1,2-diacyl-sn-glycerol 3-phosphate) by esterifying an acyl-group to the sn-2 position of the glycerol backbone. PA is then transferred to the inner mitochondrial membrane to continue cardiolipin synthesis. Fourth, magnesium-dependent phosphatidate cytidylyltransferase catalyzes the conversion of PA into CDP-diacylglycerol. Fifth, CDP-diacylglycerol--glycerol-3-phosphate 3-phosphatidyltransferase synthesizes phosphatidylglycerophosphate (PGP). Sixth, phosphatidylglycerophosphatase and protein-tyrosine phosphatase dephosphorylates PGP to form phosphatidylglycerol (PG). Last, cardiolipin synthase catalyzes the synthesis of cardiolipin by transferring a phosphatidyl group from a second CDP-diacylglycerol to PG. It requires a divalent metal cation cofactor. Newly synthesized cardiolipins undergo remodeling, a process carried out by the enzyme tafazzin. A mutated tafazzin gene disrupts this post-synthetic remodeling and causes Barth syndrome (BTHS), an X-linked human disease (PMID: 16973164). BTHS patients seem to lack acyl specificity and consequently, many potential cardiolipin species can exist (PMID: 16226238).

Proteins:
Phosphatidate cytidylyltransferase 2 (CDS2, O95674); Cardiolipin synthase (CRLS1, Q9UJA2); CDP-diacylglycerol--glycerol-3-phosphate 3-phosphatidyltransferase, mitochondrial (PGS1, Q32NB8); Glycerol-3-phosphate acyltransferase 1, mitochondrial (GPAM, Q9HCL2); Glycerol-3-phosphate dehydrogenase [NAD(+)], cytoplasmic (GPD1, P21695); Phosphatidylglycerophosphatase and protein-tyrosine phosphatase 1 (PTPMT1, Q8WUK0); 1-acyl-sn-glycerol-3-phosphate acyltransferase epsilon (AGPAT5, Q9NUQ2)

Metabolites:
Anteisoheptadecanoyl-CoA; CDP-DG(i-13:0/a-17:0); CDP-DG(i-19:0/i-19:0); CL(i-13:0/a-17:0/i-19:0/i-19:0); Coenzyme A; Cytidine monophosphate; Cytidine triphosphate; Dihydroxyacetone phosphate; Glycerol 3-phosphate; Hydrogen Ion; Isotridecanoyl-CoA; LPA(i-13:0/0:0); NAD; NADH; PA(i-13:0/a-17:0); PG(i-13:0/a-17:0); PGP(i-13:0/a-17:0); Phosphate; Pyrophosphate; Water

Reactions and transport:
1. NADH + Dihydroxyacetone phosphate + Hydrogen Ion => NAD + Glycerol 3-phosphate; enzyme: Glycerol-3-phosphate dehydrogenase [NAD(+)], cytoplasmic (GPD1)
2. Isotridecanoyl-CoA + Glycerol 3-phosphate => Coenzyme A + LPA(i-13:0/0:0); enzyme: Glycerol-3-phosphate acyltransferase 1, mitochondrial (GPAM)
3. Anteisoheptadecanoyl-CoA + LPA(i-13:0/0:0) => Coenzyme A + PA(i-13:0/a-17:0); enzyme: 1-acyl-sn-glycerol-3-phosphate acyltransferase epsilon (AGPAT5)
4. Cytidine triphosphate + PA(i-13:0/a-17:0) => CDP-DG(i-13:0/a-17:0) + Pyrophosphate; enzyme: Phosphatidate cytidylyltransferase 2 (CDS2); EC 2.7.7.41
5. CDP-DG(i-13:0/a-17:0) + Glycerol 3-phosphate => Cytidine monophosphate + PGP(i-13:0/a-17:0); enzyme: CDP-diacylglycerol--glycerol-3-phosphate 3-phosphatidyltransferase, mitochondrial (PGS1); EC 2.7.8.5
6. Water + PGP(i-13:0/a-17:0) => PG(i-13:0/a-17:0) + Phosphate; enzyme: Phosphatidylglycerophosphatase and protein-tyrosine phosphatase 1 (PTPMT1)
7. CDP-DG(i-19:0/i-19:0) + PG(i-13:0/a-17:0) => Cytidine monophosphate + CL(i-13:0/a-17:0/i-19:0/i-19:0); enzyme: Cardiolipin synthase (CRLS1)

Linked pathways:
Glycolysis via Dihydroxyacetone phosphate

References:
PMID 16678169, PMID 21173190, PMID 22409430, PMID 18238778, PMID 16460752, PMID 24549054, PMID 7772607, PMID 14702039, PMID 17974005